# Nucleotide metabolism - Sinomonas puerhi
KEGG pathway spue01232
Organism: Sinomonas puerhi (Prokaryotes > Bacteria > Actinomycetota > Sinomonas)
The steps and any description are KEGG's general ones. This genome's genes are matched to them by orthology.
Class: Pathway map

Deoxyribonucleotide biosynthesis, ADP/GDP/CDP/UDP => dATP/dGTP/dCTP/dUTP (module M00053, complete in this genome):
Step 1: ADP => dADP. dADP + Thioredoxin disulfide + H2O <=> Thioredoxin + ADP (R02017, EC 1.17.4.1). Catalysed by ribonucleoside-diphosphate reductase alpha chain: nrdE (AB5L97_10310); ribonucleoside-diphosphate reductase beta chain: nrdF (AB5L97_10300).
Step 2: dADP <=> dATP. ATP + dADP <=> ADP + dATP (R01137, EC 2.7.4.6). Catalysed by nucleoside-diphosphate kinase: ndk (AB5L97_10580).
Step 3: New starting compound: GDP => dGDP. dGDP + Thioredoxin disulfide + H2O <=> GDP + Thioredoxin (R02019, EC 1.17.4.1). Catalysed by ribonucleoside-diphosphate reductase alpha chain: nrdE; ribonucleoside-diphosphate reductase beta chain: nrdF.
Step 4: dGDP <=> dGTP. ATP + dGDP <=> ADP + dGTP (R01857, EC 2.7.4.6). Catalysed by nucleoside-diphosphate kinase: ndk.
Step 5: New starting compound: CDP => dCDP. dCDP + Thioredoxin disulfide + H2O <=> Thioredoxin + CDP (R02024, EC 1.17.4.1). Catalysed by ribonucleoside-diphosphate reductase alpha chain: nrdE; ribonucleoside-diphosphate reductase beta chain: nrdF.
Step 6: dCDP <=> dCTP. ATP + dCDP <=> ADP + dCTP (R02326, EC 2.7.4.6). Catalysed by nucleoside-diphosphate kinase: ndk.
Step 7: New starting compound: UDP <=> dUDP. dUDP + Thioredoxin disulfide + H2O <=> Thioredoxin + UDP (R02018, EC 1.17.4.1). Catalysed by ribonucleoside-diphosphate reductase alpha chain: nrdE; ribonucleoside-diphosphate reductase beta chain: nrdF.
Step 8: dUDP <=> dUTP. ATP + dUDP <=> ADP + dUTP (R02331, EC 2.7.4.6). Catalysed by nucleoside-diphosphate kinase: ndk.

Pyrimidine deoxyribonucleotide biosynthesis, UDP => dTTP (module M00938, complete in this genome):
Step 1: UDP <=> dUDP. Reaction R02018 (nrdE, nrdF), as in step 7 of module M00053.
Step 2: dUDP <=> dUTP. Reaction R02331 (ndk), as in step 8 of module M00053.
Step 3: dUTP => dUMP. dUTP + H2O <=> dUMP + Diphosphate (R02100, EC 3.6.1.23). Catalysed by dUTP diphosphatase: dut (AB5L97_08580).
Step 4: dUMP => dTMP. dUMP + 5,10-Methylenetetrahydrofolate <=> Dihydrofolate + dTMP (R02101, EC 2.1.1.45). Catalysed by thymidylate synthase: AB5L97_14095, AB5L97_18360.
Step 5: dTMP => dTDP. ATP + dTMP <=> ADP + dTDP (R02094, EC 2.7.4.9). Catalysed by dTMP kinase: tmk (AB5L97_03695), tmk (AB5L97_18335).
Step 6: dTDP <=> dTTP. ATP + dTDP <=> ADP + dTTP (R02093, EC 2.7.4.6). Catalysed by nucleoside-diphosphate kinase: ndk.

Guanine ribonucleotide biosynthesis, IMP => GDP,GTP (module M00050, complete in this genome):
Step 1: IMP => Xanthosine 5'-phosphate. IMP + NAD+ + H2O <=> Xanthosine 5'-phosphate + NADH + H+ (R01130, EC 1.1.1.205). Catalysed by IMP dehydrogenase: AB5L97_13180, guaB (AB5L97_13185).
Step 2: Xanthosine 5'-phosphate => GMP. ATP + Xanthosine 5'-phosphate + Ammonia <=> AMP + Diphosphate + GMP (R01230, EC 6.3.5.2). Catalysed by GMP synthase (glutamine-hydrolysing): guaA (AB5L97_13155), AB5L97_19440. Alternatively: ATP + Xanthosine 5'-phosphate + L-Glutamine + H2O <=> AMP + Diphosphate + GMP + L-Glutamate (R01231, EC 6.3.5.2). Catalysed by GMP synthase (glutamine-hydrolysing): guaA, AB5L97_19440.
Step 3: GMP <=> GDP. ATP + GMP <=> ADP + GDP (R00332, EC 2.7.4.8). Catalysed by guanylate kinase: gmk (AB5L97_09975).
Step 4: GDP <=> GTP. ATP + GDP <=> ADP + GTP (R00330, EC 2.7.4.6). Catalysed by nucleoside-diphosphate kinase: ndk.

Pyrimidine ribonucleotide biosynthesis, UMP => UDP/UTP,CDP/CTP (module M00052, complete in this genome):
Step 1: UMP <=> UDP. ATP + UMP <=> ADP + UDP (R00158, EC 2.7.4.22). Catalysed by uridylate kinase: pyrH (AB5L97_07115).
Step 2: UDP <=> UTP. ATP + UDP <=> ADP + UTP (R00156, EC 2.7.4.6). Catalysed by nucleoside-diphosphate kinase: ndk.
Step 3: UTP => CTP. ATP + UTP + Ammonia <=> ADP + Orthophosphate + CTP (R00571, EC 6.3.4.2). Catalysed by CTP synthase: AB5L97_07895. Alternatively: ATP + UTP + L-Glutamine + H2O <=> ADP + Orthophosphate + CTP + L-Glutamate (R00573, EC 6.3.4.2). Catalysed by CTP synthase: AB5L97_07895.
Step 4: CTP <=> CDP. ATP + CDP <=> ADP + CTP (R00570, EC 2.7.4.6). Catalysed by nucleoside-diphosphate kinase: ndk.

Adenine ribonucleotide biosynthesis, IMP => ADP,ATP (module M00049, complete in this genome):
Step 1: IMP => N6-(1,2-Dicarboxyethyl)-AMP. GTP + IMP + L-Aspartate <=> GDP + Orthophosphate + N6-(1,2-Dicarboxyethyl)-AMP (R01135, EC 6.3.4.4). Catalysed by adenylosuccinate synthase: AB5L97_02355.
Step 2: N6-(1,2-Dicarboxyethyl)-AMP => AMP. N6-(1,2-Dicarboxyethyl)-AMP <=> Fumarate + AMP (R01083, EC 4.3.2.2). Catalysed by adenylosuccinate lyase: purB (AB5L97_17965).
Step 3: AMP <=> ADP. ATP + AMP <=> 2 ADP (R00127, EC 2.7.4.3). Catalysed by adenylate kinase: AB5L97_13750.
Step 4: ADP <=> ATP. ATP + NDP <=> ADP + Nucleoside triphosphate (R00331, EC 2.7.4.6). Catalysed by nucleoside-diphosphate kinase: ndk.

Adenine ribonucleotide degradation, AMP => Urate (module M00958, partly present):
Step 1: AMP => IMP. Reaction R00181. No gene is listed for this step.
Step 2: IMP => Inosine. IMP + H2O <=> Inosine + Orthophosphate (R01126, EC 3.1.3.5). Catalysed by 5'-nucleotidase: AB5L97_02025.
Step 3: From the substrate of step 1: AMP => Adenosine. AMP + H2O <=> Adenosine + Orthophosphate (R00183, EC 3.1.3.5). Catalysed by 5'-nucleotidase: AB5L97_02025.
Step 4: Adenosine => Inosine. Adenosine + H2O <=> Inosine + Ammonia (R01560, EC 3.5.4.4). Catalysed by adenosine deaminase: AB5L97_06135; purine-nucleoside/S-methyl-5'-thioadenosine phosphorylase / adenosine deaminase: AB5L97_08280.
Step 5: Inosine <=> Hypoxanthine. Inosine + Orthophosphate <=> Hypoxanthine + alpha-D-Ribose 1-phosphate (R01863, EC 2.4.2.1). Catalysed by purine-nucleoside phosphorylase: AB5L97_06705; purine-nucleoside/S-methyl-5'-thioadenosine phosphorylase / adenosine deaminase: AB5L97_08280.
Step 6: Hypoxanthine => Xanthine. Reaction R01768 or R01769. No gene is listed for this step.
Step 7: Xanthine => Urate. Reaction R02103 or R02107. No gene is listed for this step.

Guanine ribonucleotide degradation, GMP => Urate (module M00959, partly present):
Step 1: GMP => Guanosine. GMP + H2O <=> Guanosine + Orthophosphate (R01227, EC 3.1.3.5). Catalysed by 5'-nucleotidase: AB5L97_02025.
Step 2: Guanosine <=> Guanine. Guanosine + Orthophosphate <=> Guanine + alpha-D-Ribose 1-phosphate (R02147, EC 2.4.2.1). Catalysed by purine-nucleoside phosphorylase: AB5L97_06705; purine-nucleoside/S-methyl-5'-thioadenosine phosphorylase / adenosine deaminase: AB5L97_08280.
Step 3: Guanine => Xanthine. Reaction R01676. No gene is listed for this step.
Step 4: Xanthine => Urate. Reaction R02103 or R02107. No gene is listed for this step.

Further reactions:
* Adenine <=> AMP. AMP + Diphosphate <=> Adenine + 5-Phospho-alpha-D-ribose 1-diphosphate (R00190, EC 2.4.2.7). Catalysed by adenine phosphoribosyltransferase: AB5L97_07825.
* Hypoxanthine => IMP. IMP + Diphosphate <=> Hypoxanthine + 5-Phospho-alpha-D-ribose 1-diphosphate (R01132, EC 2.4.2.8). Catalysed by hypoxanthine phosphoribosyltransferase: hpt (AB5L97_01210).
* dGTP => Deoxyguanosine. dGTP + H2O <=> Deoxyguanosine + Triphosphate (R01856, EC 3.1.5.1). Catalysed by dGTPase: AB5L97_07045.
* dGMP => Deoxyguanosine. dGMP + H2O <=> Deoxyguanosine + Orthophosphate (R01968, EC 3.1.3.5). Catalysed by 5'-nucleotidase: AB5L97_02025.
* Deoxyguanosine <=> Guanine. Deoxyguanosine + Orthophosphate <=> Guanine + 2-Deoxy-D-ribose 1-phosphate (R01969, EC 2.4.2.1). Catalysed by purine-nucleoside phosphorylase: AB5L97_06705.
* Guanine => GMP. GMP + Diphosphate <=> Guanine + 5-Phospho-alpha-D-ribose 1-diphosphate (R01229, EC 2.4.2.8). Catalysed by hypoxanthine phosphoribosyltransferase: hpt.
* dGMP <=> dGDP. ATP + dGMP <=> ADP + dGDP (R02090, EC 2.7.4.8). Catalysed by guanylate kinase: gmk.
* Cytosine => Uracil. Cytosine + H2O <=> Uracil + Ammonia (R00974, EC 3.5.4.1). Catalysed by cytosine/creatinine deaminase: AB5L97_04620.
* Uracil => UMP. UMP + Diphosphate <=> Uracil + 5-Phospho-alpha-D-ribose 1-diphosphate (R00966, EC 2.4.2.9). Catalysed by uracil phosphoribosyltransferase: upp (AB5L97_03230); pyrimidine operon attenuation protein / uracil phosphoribosyltransferase: pyrR (AB5L97_10015).
* UMP => Uridine. UMP + H2O <=> Uridine + Orthophosphate (R00963, EC 3.1.3.5). Catalysed by 5'-nucleotidase: AB5L97_02025.
* CMP => Cytidine. CMP + H2O <=> Cytidine + Orthophosphate (R00511, EC 3.1.3.5). Catalysed by 5'-nucleotidase: AB5L97_02025.
* CMP <=> CDP. ATP + CMP <=> ADP + CDP (R00512, EC 2.7.4.25). Catalysed by CMP/dCMP kinase: cmk (AB5L97_08035).
* Cytidine => Uridine. Cytidine + H2O <=> Uridine + Ammonia (R01878, EC 3.5.4.5). Catalysed by cytidine deaminase: AB5L97_06120.
* dUMP => dUDP. ATP + dUMP <=> ADP + dUDP (R02098, EC 2.7.4.9). Catalysed by dTMP kinase: tmk.
* dUMP => Deoxyuridine. dUMP + H2O <=> Deoxyuridine + Orthophosphate (R02102, EC 3.1.3.5). Catalysed by 5'-nucleotidase: AB5L97_02025.
* Deoxyuridine => dUMP. ATP + Deoxyuridine <=> ADP + dUMP (R02099, EC 2.7.1.21). Catalysed by thymidine kinase: AB5L97_08560.
* dCMP => Deoxycytidine. dCMP + H2O <=> Deoxycytidine + Orthophosphate (R01664, EC 3.1.3.5). Catalysed by 5'-nucleotidase: AB5L97_02025.
* dCMP <=> dCDP. ATP + dCMP <=> ADP + dCDP (R01665, EC 2.7.4.25). Catalysed by CMP/dCMP kinase: cmk.
* Deoxycytidine => Deoxyuridine. Deoxycytidine + H2O <=> Deoxyuridine + Ammonia (R02485, EC 3.5.4.5). Catalysed by cytidine deaminase: AB5L97_06120.
* dCTP => dUTP. dCTP + H2O <=> dUTP + Ammonia (R02325, EC 3.5.4.13). Catalysed by dCTP deaminase: dcd (AB5L97_16830).
* dTMP => Thymidine. dTMP + H2O <=> Thymidine + Orthophosphate (R01569, EC 3.1.3.5). Catalysed by 5'-nucleotidase: AB5L97_02025.
* Thymidine => dTMP. ATP + Thymidine <=> ADP + dTMP (R01567, EC 2.7.1.21). Catalysed by thymidine kinase: AB5L97_08560.
* Thymidine <=> Thymine. Thymidine + Orthophosphate <=> Thymine + 2-Deoxy-D-ribose 1-phosphate (R01570, EC 2.4.2.4). Catalysed by thymidine phosphorylase: AB5L97_06125.
* dTTP => dTMP. dTTP + H2O <=> dTMP + Diphosphate (R11323, EC 3.6.1.-). Catalysed by nucleoside triphosphate pyrophosphatase: AB5L97_06750.
* Inosine => Hypoxanthine. Inosine + H2O <=> Hypoxanthine + D-Ribose (R01770, EC 3.2.2.1). Catalysed by purine nucleosidase: AB5L97_08650.
* Adenosine => Adenine. Adenosine + H2O <=> Adenine + D-Ribose (R01245, EC 3.2.2.1). Catalysed by purine nucleosidase: AB5L97_08650.
* Adenosine <=> Adenine. Adenosine + Orthophosphate <=> Adenine + alpha-D-Ribose 1-phosphate (R01561, EC 2.4.2.1). Catalysed by purine-nucleoside phosphorylase: AB5L97_06705; purine-nucleoside/S-methyl-5'-thioadenosine phosphorylase / adenosine deaminase: AB5L97_08280.
* Xanthine => Xanthosine 5'-phosphate. Xanthosine 5'-phosphate + Diphosphate <=> Xanthine + 5-Phospho-alpha-D-ribose 1-diphosphate (R02142, EC 2.4.2.8). Catalysed by hypoxanthine phosphoribosyltransferase: hpt.
* Xanthosine 5'-phosphate => Xanthosine. Xanthosine 5'-phosphate + H2O <=> Xanthosine + Orthophosphate (R02719, EC 3.1.3.5). Catalysed by 5'-nucleotidase: AB5L97_02025.
* Xanthosine => Xanthine. Xanthosine + H2O <=> Xanthine + D-Ribose (R02143, EC 3.2.2.1). Catalysed by purine nucleosidase: AB5L97_08650.
* Xanthosine <=> Xanthine. Xanthosine + Orthophosphate <=> Xanthine + alpha-D-Ribose 1-phosphate (R02297, EC 2.4.2.1). Catalysed by purine-nucleoside phosphorylase: AB5L97_06705.
* UTP => UMP. UTP + H2O <=> UMP + Diphosphate (R00662, EC 3.6.1.-). Catalysed by nucleoside triphosphate pyrophosphatase: AB5L97_06750.
* CTP => CMP. CTP + H2O <=> CMP + Diphosphate (R00515, EC 3.6.1.-). Catalysed by nucleoside triphosphate pyrophosphatase: AB5L97_06750.
* Guanosine => Guanine. Guanosine + H2O <=> Guanine + D-Ribose (R01677, EC 3.2.2.1). Catalysed by purine nucleosidase: AB5L97_08650.
* XTP => Xanthosine 5'-phosphate. XTP + H2O <=> Xanthosine 5'-phosphate + Diphosphate (R02720, EC 3.6.1.66). Catalysed by XTP/dITP diphosphohydrolase: rdgB (AB5L97_11590).
* dIDP <=> dITP. ATP + dIDP <=> ADP + dITP (R03530, EC 2.7.4.6). Catalysed by nucleoside-diphosphate kinase: ndk.
* dITP => 2'-Deoxyinosine 5'-phosphate. dITP + H2O <=> 2'-Deoxyinosine 5'-phosphate + Diphosphate (R03531, EC 3.6.1.66). Catalysed by XTP/dITP diphosphohydrolase: rdgB.
* 2'-Deoxyinosine 5'-phosphate => Deoxyinosine. 2'-Deoxyinosine 5'-phosphate + H2O <=> Deoxyinosine + Orthophosphate (R12958, EC 3.1.3.5). Catalysed by 5'-nucleotidase: AB5L97_02025.
* Deoxyinosine <=> Hypoxanthine. Deoxyinosine + Orthophosphate <=> Hypoxanthine + 2-Deoxy-D-ribose 1-phosphate (R02748, EC 2.4.2.1). Catalysed by purine-nucleoside phosphorylase: AB5L97_06705.
* IDP <=> ITP. ATP + IDP <=> ADP + ITP (R00722, EC 2.7.4.6). Catalysed by nucleoside-diphosphate kinase: ndk.
* dAMP <=> dADP. ATP + dAMP <=> ADP + dADP (R01547, EC 2.7.4.3). Catalysed by adenylate kinase: AB5L97_13750.
* dAMP => Deoxyadenosine. dAMP + H2O <=> Deoxyadenosine + Orthophosphate (R02088, EC 3.1.3.5). Catalysed by 5'-nucleotidase: AB5L97_02025.
* Deoxyadenosine => Deoxyinosine. Deoxyadenosine + H2O <=> Deoxyinosine + Ammonia (R02556, EC 3.5.4.4). Catalysed by adenosine deaminase: AB5L97_06135.
* Deoxyadenosine <=> Adenine. Deoxyadenosine + Orthophosphate <=> Adenine + 2-Deoxy-D-ribose 1-phosphate (R02557, EC 2.4.2.1). Catalysed by purine-nucleoside phosphorylase: AB5L97_06705.

Modules complete in this genome:
* Adenine ribonucleotide biosynthesis, IMP => ADP,ATP (M00049)
* Guanine ribonucleotide biosynthesis, IMP => GDP,GTP (M00050)
* Pyrimidine ribonucleotide biosynthesis, UMP => UDP/UTP,CDP/CTP (M00052)
* Deoxyribonucleotide biosynthesis, ADP/GDP/CDP/UDP => dATP/dGTP/dCTP/dUTP (M00053)
* Pyrimidine deoxyribonucleotide biosynthesis, UDP => dTTP (M00938)
